CFT073 (PaulineGHG/aucomana): GDP-L-colitose biosynthesis
Organism: an organism or community that the file does not name
3 reactions and 1 gene.

1. GDP-mannose 4,6-dehydratase
   GDP-α-D-mannose -> GDP-4-dehydro-α-D-rhamnose + H2O  (cytosol)
   Genes: c2579

2. RXN-15217
   H+ + 2-GDP-[(2S,3S,6R)-5-amino-6-methyl-3,6-dihydro-2H-pyran-3-ol] -> 2-GDP-[(2S,3S,6R)-5-imino-6-methyloxan-3-ol]  (cytosol)

3. RXN-15218
   2-GDP-[(2S,3S,6R)-5-imino-6-methyloxan-3-ol] + H2O -> GDP-4-dehydro-3,6-dideoxy-α-D-mannose + ammonium  (cytosol)